Path2Models BMID000000140836: Geraniol degradation
Organism: Kluyveromyces lactis (strain ATCC 8585 / CBS 2359 / DSM 70799 / NBRC 1267 / NRRL Y-1140 / WM37)
4 reactions and 2 genes.
The model assigns no subsystems; reactions are grouped by the KEGG pathway of their KEGG reaction, so a group may be only a fragment of its pathway. Arrows are two-way because the pipeline did not curate directions.

reaction | equation | compartment | EC | gene rule | PMID
7-methyl-3-oxo-6-octenoyl-CoA:acetyl-CoA C-acyltransferase | CoA + 7-methyl-3-oxooct-6-enoyl-CoA OK <-> acetyl-CoA(4-) + 5-methylhex-4-enoyl-CoA | intracellular | 2.3.1.-, 2.3.1.16 | KLLA0F10879g | -
3-methylcrotonyl-CoA:acetyl-CoA C-acyltransferase | CoA + 5-methyl-3-oxo-4-hexenoyl-CoA <-> acetyl-CoA(4-) + 3-methylbut-2-enoyl-CoA | intracellular | 2.3.1.16 | KLLA0F10879g | -
R08086 | 2 H(+) + NADH(2-) + geranate <-> geranial + H2O + NAD(+) | intracellular | 1.2.1.-, 1.2.1.86 | KLLA0C10615g | -
R08087 | H2O + (R)-(+)-citronellal + NAD(+) <-> H(+) + H(+) + NADH(2-) + citronellate | intracellular | 1.2.1.- | KLLA0C10615g | -

Genes: KLLA0C10615g, KLLA0F10879g